One subsystem of KBase model GCF_000304215.1, a genome-scale metabolic model of Bifidobacterium asteroides PRL2011: 14 reactions and 18 genes.
The model file names no subsystems; reactions are grouped by the subsystem or pathway that their identifiers have in BiGG, VMH, KEGG or MetaCyc, so a group may be only a fragment of its pathway.

1. ATP:D-ribose 5-phosphotransferase, EC 2.7.1.15
   ATP + D-Ribose ⇌ ADP + H+ + ribose-5-phosphate  (cytosol)
   Genes: BAST_RS03595 and BAST_RS05095

2. D-ribose-5-phosphate aldose-ketose-isomerase, EC 5.3.1.6
   ribose-5-phosphate ⇌ D-Ribulose5-phosphate  (cytosol)
   Genes: BAST_RS06660

3. D-Ribulose-5-phosphate 3-epimerase, EC 5.1.3.1
   D-Ribulose5-phosphate ⇌ D-Xylulose5-phosphate  (cytosol)
   Genes: BAST_RS03785 and BAST_RS00130

4. D-Xylulose 5-phosphate D-glyceraldehyde-3-phosphate-lyase (adding phosphate; acetyl-phosphate-forming), EC 4.1.2.22, 4.1.2.9
   Phosphate + D-Xylulose5-phosphate → H2O + Glyceraldehyde3-phosphate + Acetylphosphate  (cytosol)
   Genes: BAST_RS04705

5. 2-dehydro-3-deoxy-D-gluconate-6-phosphate D-glyceraldehyde-3-phosphate-lyase, EC 4.1.2.-, 4.1.2.14
   2-Keto-3-deoxy-6-phosphogluconate ⇌ Pyruvate + Glyceraldehyde3-phosphate  (cytosol)
   Genes: BAST_RS01680 and BAST_RS07020

6. sedoheptulose-7-phosphate:D-glyceraldehyde-3-phosphate glyceronetransferase, EC 2.2.1.2
   Glyceraldehyde3-phosphate + Sedoheptulose7-phosphate ⇌ D-fructose-6-phosphate + D-Erythrose4-phosphate  (cytosol)
   Genes: BAST_RS04180

7. Sedoheptulose-7-phosphate:D-glyceraldehyde-3-phosphate glycolaldehyde transferase, EC 2.2.1.1
   Glyceraldehyde3-phosphate + Sedoheptulose7-phosphate ⇌ ribose-5-phosphate + D-Xylulose5-phosphate  (cytosol)
   Genes: BAST_RS00910 and BAST_RS04175

8. ATP:D-ribose-5-phosphate diphosphotransferase, EC 2.7.6.1
   ATP + ribose-5-phosphate ⇌ AMP + H+ + PRPP  (cytosol)
   Genes: BAST_RS03555

9. ATP:2-dehydro-3-deoxy-D-gluconate 6-phosphotransferase, EC 2.7.1.178, 2.7.1.45
   ATP + 2-keto-3-deoxygluconate ⇌ ADP + H+ + 2-Keto-3-deoxy-6-phosphogluconate  (cytosol)
   Genes: BAST_RS07025

10. Deoxyribokinase, EC 2.7.1.15
   ADP + H+ + deoxyribose-5-phosphate ⇌ ATP + Thyminose  (cytosol)
   Genes: BAST_RS05095 and BAST_RS03595

11. ATP:D-Gluconate 6-phosphotransferase, EC 2.7.1.12
   ATP + GLCN ⇌ ADP + H+ + 6-Phospho-D-gluconate  (cytosol)
   Genes: BAST_RS01165

12. 6-Phospho-D-gluconate:NADP+ 2-oxidoreductase (decarboxylating), EC 1.1.1.351, 1.1.1.44
   NADP + 6-Phospho-D-gluconate → NADPH + CO2 + D-Ribulose5-phosphate  (cytosol)
   Genes: BAST_RS01130 and BAST_RS01160

13. beta-D-Glucose-6-phosphate:NADP+ 1-oxoreductase, EC 1.1.1.49
   NADP + beta-D-Glucose 6-phosphate ⇌ NADPH + H+ + 6-phospho-D-glucono-1-5-lactone  (cytosol)
   Genes: BAST_RS01190

14. 6-Phospho-D-glucono-1,5-lactone lactonohydrolase, EC 3.1.1.31
   H2O + 6-phospho-D-glucono-1-5-lactone → H+ + 6-Phospho-D-gluconate  (cytosol)
   Genes: BAST_RS01180

Subsystem: Pentose phosphate pathway